A KEGG organism pathway
Organism: Streptococcus pneumoniae SPNA45 (serotype 3) (Prokaryotes > Bacteria > Bacilli > Streptococcus)
Genes are placed on KEGG's reference pathway by orthology. The organism may not use every step.

[Reaction sequence 1]
(1) Acetyl-[acyl-carrier protein] + Malonyl-[acyl-carrier protein] => Acetoacetyl-[acp]. Acetyl-[acyl-carrier protein] + Malonyl-[acyl-carrier protein] <=> Acetoacetyl-[acp] + CO2 + Acyl-carrier protein (R04355, EC 2.3.1.179). Catalysed by 3-oxoacyl-[acyl-carrier-protein] synthase II: fabF (SPNA45_01632).
(2) Acetoacetyl-[acp] => (3R)-3-Hydroxybutanoyl-[acyl-carrier protein]. (3R)-3-Hydroxybutanoyl-[acyl-carrier protein] + NADP+ <=> Acetoacetyl-[acp] + NADPH + H+ (R04533, EC 1.1.1.100). Catalysed by 3-oxoacyl-[acyl-carrier protein] reductase: SPNA45_01116, fabG (SPNA45_01633).
(3) (3R)-3-Hydroxybutanoyl-[acyl-carrier protein] => But-2-enoyl-[acyl-carrier protein]. (3R)-3-Hydroxybutanoyl-[acyl-carrier protein] <=> But-2-enoyl-[acyl-carrier protein] + H2O (R04428, EC 4.2.1.59). Catalysed by 3-hydroxyacyl-[acyl-carrier-protein] dehydratase: fabZ (SPNA45_01630).
(4) But-2-enoyl-[acyl-carrier protein] => Butyryl-[acp]. Butyryl-[acp] + NAD+ <=> But-2-enoyl-[acyl-carrier protein] + NADH + H+ (R04429, EC 1.3.1.9). Catalysed by enoyl-[acyl-carrier protein] reductase II: fabK (SPNA45_01635).
(5) Butyryl-[acp] + Malonyl-[acyl-carrier protein] => 3-Oxohexanoyl-[acp]. Butyryl-[acp] + Malonyl-[acyl-carrier protein] <=> 3-Oxohexanoyl-[acp] + CO2 + Acyl-carrier protein (R04952, EC 2.3.1.179). Catalysed by 3-oxoacyl-[acyl-carrier-protein] synthase II: fabF.
(6) 3-Oxohexanoyl-[acp] => (3R)-3-Hydroxyhexanoyl-[acyl-carrier protein]. (3R)-3-Hydroxyhexanoyl-[acyl-carrier protein] + NADP+ <=> 3-Oxohexanoyl-[acp] + NADPH + H+ (R04953, EC 1.1.1.100). Catalysed by 3-oxoacyl-[acyl-carrier protein] reductase: SPNA45_01116, fabG.
(7) (3R)-3-Hydroxyhexanoyl-[acyl-carrier protein] => trans-Hex-2-enoyl-[acp]. (3R)-3-Hydroxyhexanoyl-[acyl-carrier protein] <=> trans-Hex-2-enoyl-[acp] + H2O (R04954, EC 4.2.1.59). Catalysed by 3-hydroxyacyl-[acyl-carrier-protein] dehydratase: fabZ.
(8) trans-Hex-2-enoyl-[acp] => Hexanoyl-[acp]. Hexanoyl-[acp] + NAD+ <=> trans-Hex-2-enoyl-[acp] + NADH + H+ (R04955, EC 1.3.1.9). Catalysed by enoyl-[acyl-carrier protein] reductase II: fabK.
(9) Hexanoyl-[acp] + Malonyl-[acyl-carrier protein] => 3-Oxooctanoyl-[acp]. Hexanoyl-[acp] + Malonyl-[acyl-carrier protein] <=> 3-Oxooctanoyl-[acp] + CO2 + Acyl-carrier protein (R04957, EC 2.3.1.179). Catalysed by 3-oxoacyl-[acyl-carrier-protein] synthase II: fabF.
(10) 3-Oxooctanoyl-[acp] => (3R)-3-Hydroxyoctanoyl-[acyl-carrier protein]. (3R)-3-Hydroxyoctanoyl-[acyl-carrier protein] + NADP+ <=> 3-Oxooctanoyl-[acp] + NADPH + H+ (R04536, EC 1.1.1.100). Catalysed by 3-oxoacyl-[acyl-carrier protein] reductase: SPNA45_01116, fabG.
(11) (3R)-3-Hydroxyoctanoyl-[acyl-carrier protein] => trans-Oct-2-enoyl-[acp]. (3R)-3-Hydroxyoctanoyl-[acyl-carrier protein] <=> trans-Oct-2-enoyl-[acp] + H2O (R04537, EC 4.2.1.59). Catalysed by 3-hydroxyacyl-[acyl-carrier-protein] dehydratase: fabZ.
(12) trans-Oct-2-enoyl-[acp] => Octanoyl-[acp]. Octanoyl-[acp] + NAD+ <=> trans-Oct-2-enoyl-[acp] + NADH + H+ (R04958, EC 1.3.1.9). Catalysed by enoyl-[acyl-carrier protein] reductase II: fabK.
(13) Octanoyl-[acp] + Malonyl-[acyl-carrier protein] => 3-Oxodecanoyl-[acp]. Octanoyl-[acp] + Malonyl-[acyl-carrier protein] <=> 3-Oxodecanoyl-[acp] + CO2 + Acyl-carrier protein (R04960, EC 2.3.1.179). Catalysed by 3-oxoacyl-[acyl-carrier-protein] synthase II: fabF.
(14) 3-Oxodecanoyl-[acp] => (3R)-3-Hydroxydecanoyl-[acyl-carrier protein]. (3R)-3-Hydroxydecanoyl-[acyl-carrier protein] + NADP+ <=> 3-Oxodecanoyl-[acp] + NADPH (R04534, EC 1.1.1.100). Catalysed by 3-oxoacyl-[acyl-carrier protein] reductase: SPNA45_01116, fabG.
(15) (3R)-3-Hydroxydecanoyl-[acyl-carrier protein] => trans-Dec-2-enoyl-[acp]. (3R)-3-Hydroxydecanoyl-[acyl-carrier protein] <=> trans-Dec-2-enoyl-[acp] + H2O (R04535, EC 4.2.1.59). Catalysed by 3-hydroxyacyl-[acyl-carrier-protein] dehydratase: fabZ.
(16) trans-Dec-2-enoyl-[acp] => Decanoyl-[acp]. Decanoyl-[acp] + NAD+ <=> trans-Dec-2-enoyl-[acp] + NADH + H+ (R04961, EC 1.3.1.9). Catalysed by enoyl-[acyl-carrier protein] reductase II: fabK.
(17) Decanoyl-[acp] + Malonyl-[acyl-carrier protein] => 3-Oxododecanoyl-[acp]. Decanoyl-[acp] + Malonyl-[acyl-carrier protein] <=> 3-Oxododecanoyl-[acp] + CO2 + Acyl-carrier protein (R04963, EC 2.3.1.179). Catalysed by 3-oxoacyl-[acyl-carrier-protein] synthase II: fabF.
(18) 3-Oxododecanoyl-[acp] => (3R)-3-Hydroxydodecanoyl-[acyl-carrier protein]. (3R)-3-Hydroxydodecanoyl-[acyl-carrier protein] + NADP+ <=> 3-Oxododecanoyl-[acp] + NADPH + H+ (R04964, EC 1.1.1.100). Catalysed by 3-oxoacyl-[acyl-carrier protein] reductase: SPNA45_01116, fabG.
(19) (3R)-3-Hydroxydodecanoyl-[acyl-carrier protein] => trans-Dodec-2-enoyl-[acp]. (3R)-3-Hydroxydodecanoyl-[acyl-carrier protein] <=> trans-Dodec-2-enoyl-[acp] + H2O (R04965, EC 4.2.1.59). Catalysed by 3-hydroxyacyl-[acyl-carrier-protein] dehydratase: fabZ.
(20) trans-Dodec-2-enoyl-[acp] => Dodecanoyl-[acyl-carrier protein]. Dodecanoyl-[acyl-carrier protein] + NAD+ <=> trans-Dodec-2-enoyl-[acp] + NADH + H+ (R04724, EC 1.3.1.9). Catalysed by enoyl-[acyl-carrier protein] reductase II: fabK.
(21) Dodecanoyl-[acyl-carrier protein] + Malonyl-[acyl-carrier protein] => 3-Oxotetradecanoyl-[acp]. Dodecanoyl-[acyl-carrier protein] + Malonyl-[acyl-carrier protein] <=> 3-Oxotetradecanoyl-[acp] + CO2 + Acyl-carrier protein (R04726, EC 2.3.1.179). Catalysed by 3-oxoacyl-[acyl-carrier-protein] synthase II: fabF.
(22) 3-Oxotetradecanoyl-[acp] => (3R)-3-Hydroxytetradecanoyl-[acyl-carrier protein]. (3R)-3-Hydroxytetradecanoyl-[acyl-carrier protein] + NADP+ <=> 3-Oxotetradecanoyl-[acp] + NADPH + H+ (R04566, EC 1.1.1.100). Catalysed by 3-oxoacyl-[acyl-carrier protein] reductase: SPNA45_01116, fabG.
(23) (3R)-3-Hydroxytetradecanoyl-[acyl-carrier protein] => trans-Tetradec-2-enoyl-[acp]. (3R)-3-Hydroxytetradecanoyl-[acyl-carrier protein] <=> trans-Tetradec-2-enoyl-[acp] + H2O (R04568, EC 4.2.1.59). Catalysed by 3-hydroxyacyl-[acyl-carrier-protein] dehydratase: fabZ.
(24) trans-Tetradec-2-enoyl-[acp] => Tetradecanoyl-[acp]. Tetradecanoyl-[acp] + NAD+ <=> trans-Tetradec-2-enoyl-[acp] + NADH + H+ (R04966, EC 1.3.1.9). Catalysed by enoyl-[acyl-carrier protein] reductase II: fabK.
(25) Tetradecanoyl-[acp] + Malonyl-[acyl-carrier protein] => 3-Oxohexadecanoyl-[acp]. Tetradecanoyl-[acp] + Malonyl-[acyl-carrier protein] <=> 3-Oxohexadecanoyl-[acp] + CO2 + Acyl-carrier protein (R04968, EC 2.3.1.179). Catalysed by 3-oxoacyl-[acyl-carrier-protein] synthase II: fabF.
(26) 3-Oxohexadecanoyl-[acp] => (3R)-3-Hydroxypalmitoyl-[acyl-carrier protein]. (3R)-3-Hydroxypalmitoyl-[acyl-carrier protein] + NADP+ <=> 3-Oxohexadecanoyl-[acp] + NADPH + H+ (R04543, EC 1.1.1.100). Catalysed by 3-oxoacyl-[acyl-carrier protein] reductase: SPNA45_01116, fabG.
(27) (3R)-3-Hydroxypalmitoyl-[acyl-carrier protein] => trans-Hexadec-2-enoyl-[acp]. (3R)-3-Hydroxypalmitoyl-[acyl-carrier protein] <=> trans-Hexadec-2-enoyl-[acp] + H2O (R04544, EC 4.2.1.59). Catalysed by 3-hydroxyacyl-[acyl-carrier-protein] dehydratase: fabZ.
(28) trans-Hexadec-2-enoyl-[acp] => Hexadecanoyl-[acp]. Hexadecanoyl-[acp] + NAD+ <=> trans-Hexadec-2-enoyl-[acp] + NADH + H+ (R04969, EC 1.3.1.9). Catalysed by enoyl-[acyl-carrier protein] reductase II: fabK.

[Reaction sequence 2 (genes listed for only part of it)]
(1) Acetyl-CoA => Malonyl-CoA. ATP + Acetyl-CoA + HCO3- <=> ADP + Orthophosphate + Malonyl-CoA (R00742, EC 6.4.1.2). Catalysed by acetyl-CoA carboxylase, biotin carboxylase subunit: accC (SPNA45_01629); acetyl-CoA carboxylase carboxyl transferase subunit alpha: accA (SPNA45_01627); acetyl-CoA carboxylase carboxyl transferase subunit beta: accD (SPNA45_01628); acetyl-CoA carboxylase biotin carboxyl carrier protein: fabE (SPNA45_01631).
(2) Malonyl-CoA => Malonyl-[acyl-carrier protein]. Malonyl-CoA + Acyl-carrier protein <=> CoA + Malonyl-[acyl-carrier protein] (R01626, EC 2.3.1.39). Catalysed by [acyl-carrier-protein] S-malonyltransferase: fabD (SPNA45_01634).
(3) From the substrate of step 1: Acetyl-CoA => Acetyl-[acyl-carrier protein]. Reaction R01624. No gene is listed for this step.
(4) Acetyl-[acyl-carrier protein] + Malonyl-[acyl-carrier protein] => Acetoacetyl-[acp]. Reaction R04355 (fabF), as in step 1 of reaction sequence 1.
* Alternative to steps 3-4: Acetyl-CoA + Malonyl-[acyl-carrier protein] => Acetoacetyl-[acp]. Acetyl-CoA + Malonyl-[acyl-carrier protein] <=> Acetoacetyl-[acp] + CoA + CO2 (R10707, EC 2.3.1.180). Catalysed by 3-oxoacyl-[acyl-carrier-protein] synthase III: fabH (SPNA45_01637).

[Further reactions]
* Hexadecanoyl-[acp] => 3-Oxostearoyl-[acp]. Hexadecanoyl-[acp] + Malonyl-[acyl-carrier protein] <=> 3-Oxostearoyl-[acp] + Acyl-carrier protein + CO2 (R07762, EC 2.3.1.179). Catalysed by 3-oxoacyl-[acyl-carrier-protein] synthase II: fabF.
* 3-Oxostearoyl-[acp] => (3R)-3-Hydroxyoctadecanoyl-[acyl-carrier protein]. 3-Oxostearoyl-[acp] + NADPH + H+ <=> (3R)-3-Hydroxyoctadecanoyl-[acyl-carrier protein] + NADP+ (R07763, EC 1.1.1.100). Catalysed by 3-oxoacyl-[acyl-carrier protein] reductase: SPNA45_01116, fabG.
* (3R)-3-Hydroxyoctadecanoyl-[acyl-carrier protein] => (2E)-Octadecenoyl-[acp]. (3R)-3-Hydroxyoctadecanoyl-[acyl-carrier protein] <=> (2E)-Octadecenoyl-[acp] + H2O (R07764, EC 2.3.1.-, 4.2.1.-). Catalysed by 3-hydroxyacyl-[acyl-carrier-protein] dehydratase: fabZ.
* (2E)-Octadecenoyl-[acp] => Octadecanoyl-[acyl-carrier protein]. (2E)-Octadecenoyl-[acp] + NADH + H+ <=> Octadecanoyl-[acyl-carrier protein] + NAD+ (R07765, EC 1.3.1.9). Catalysed by enoyl-[acyl-carrier protein] reductase II: fabK.

Name of this pathway: Fatty acid metabolism - Streptococcus pneumoniae SPNA45 (serotype 3)
KEGG pathway snu01212
Class: Pathway map

[Modules complete in this genome]
* Fatty acid biosynthesis, initiation (M00082)
* Fatty acid biosynthesis, elongation (M00083)
